AGORA2 Citrobacter freundii ATCC 8090: Starch and sucrose metabolism
Organism: Citrobacter freundii ATCC 8090
26 reactions and 19 genes.

1. 1,4-beta-D-Glucan glucohydrolase (BGLA), EC 3.2.1.21
   cellobiose + H2O -> 2 D-glucose  (cytosol)
   Genes: g.23271.CDS.3370

2. beta-glucosidase (methyl-alpha-D-glucoside) (MADGBG), EC 3.2.1.21
   H2O + alpha-Methyl-D-glucoside <-> D-glucose + methanol  (cytosol)
   Genes: g.23271.CDS.3370

3. beta-glucosidase (MBDGBG), EC 3.2.1.21
   H2O + beta-Methylglucoside <-> D-glucose + methanol  (cytosol)
   Genes: g.23271.CDS.3370

4. Maltose phosphorylase (MLTP4), EC 2.4.1.8
   Maltose + phosphate <-> beta D-Glucose 1-phosphate + D-glucose  (cytosol)
   Genes: (g.23271.CDS.3526) and (g.23271.CDS.3526)

5. alpha,alpha-Trehalose:orthophosphate beta-D-glucosyltransferase (TREGLUDR2), EC 2.4.1.64
   phosphate + Trehalose <-> beta D-Glucose 1-phosphate + D-glucose  (cytosol)
   Genes: (g.23271.CDS.3526) and (g.23271.CDS.3526)

6. beta-glucoside kinase, cellobiose kinase (CELLBK)
   ATP + cellobiose -> 6-Phospho-beta-D-glucosyl-(1,4)-D-glucose + ADP + H+  (cytosol)
   Genes: g.23271.CDS.4174

7. beta-fructofuranosidase (FFSD), EC 3.2.1.26
   H2O + Sucrose 6-phosphate -> D-Fructose + D-Glucose 6-phosphate  (cytosol)
   Genes: g.23271.CDS.4165

8. alpha,alpha-trehalose-phosphate synthase (UDP-forming) (TRE6PS), EC 2.4.1.15
   D-Glucose 6-phosphate + UDPglucose -> H+ + alpha,alpha-Trehalose 6-phosphate + UDP  (cytosol)
   Genes: g.23271.CDS.2205

9. trehalose-6-phosphate hydrolase (TRE6PH), EC 3.2.1.93
   H2O + alpha,alpha-Trehalose 6-phosphate -> D-Glucose 6-phosphate + D-glucose  (cytosol)
   Genes: g.23271.CDS.2575

10. trehalose-phosphatase (TRE6PP), EC 3.1.3.12
   H2O + alpha,alpha-Trehalose 6-phosphate -> phosphate + Trehalose  (cytosol)
   Genes: g.23271.CDS.2965

11. maltose trehalose isomerase (MTI), EC 5.4.99.16
   Trehalose <-> Maltose  (cytosol)
   Genes: g.23271.CDS.1933

12. Amylomaltase (maltotriose) (AMALT1), EC 2.4.1.25
   Maltose + maltotriose -> D-glucose + Maltotetraose  (cytosol)
   Genes: g.23271.CDS.1723

13. Amylomaltase (maltotetraose) (AMALT2), EC 2.4.1.25
   Maltose + Maltotetraose -> D-glucose + maltopentaose  (cytosol)
   Genes: g.23271.CDS.1723

14. Amylomaltase (maltopentaose) (AMALT3), EC 2.4.1.25
   Maltose + maltopentaose -> D-glucose + Maltohexaose  (cytosol)
   Genes: g.23271.CDS.1723

15. Amylomaltase (maltohexaose) (AMALT4), EC 2.4.1.25
   Maltose + Maltohexaose -> D-glucose + maltoheptaose  (cytosol)
   Genes: g.23271.CDS.1723

16. Maltodextrin phosphorylase (maltoheptaose) (MLTP3), EC 2.4.1.1
   maltoheptaose + phosphate <-> D-Glucose 1-phosphate + Maltohexaose  (cytosol)
   Genes: g.23271.CDS.1188

17. 3 phospho D glyceroyl phosphate alpha D glucose 1 phosphate 6 phosphotransferase (G16BPS)
   3-Phospho-D-glyceroyl phosphate + D-Glucose 1-phosphate <-> 3-Phospho-D-glycerate + Alpha-D-Glucose 1,6-bisphosphate  (cytosol)
   Genes: g.23271.CDS.3870

18. Maltodextrin phosphorylase (maltopentaose) (MLTP1), EC 2.4.1.1
   maltopentaose + phosphate <-> D-Glucose 1-phosphate + Maltotetraose  (cytosol)
   Genes: g.23271.CDS.1188

19. Maltodextrin phosphorylase (maltohexaose) (MLTP2), EC 2.4.1.1
   Maltohexaose + phosphate <-> D-Glucose 1-phosphate + maltopentaose  (cytosol)
   Genes: g.23271.CDS.1188

20. Alpha-Glucosidase (MALT), EC 3.2.1.20
   H2O + Maltose -> 2 D-glucose  (cytosol)
   Genes: g.23271.CDS.397

21. maltose O-acetyltransferase (MALTATr), EC 2.3.1.79
   Acetyl-CoA + Maltose <-> Acetyl-maltose + CoA  (cytosol)
   Genes: g.23271.CDS.684

22. Alpha, Alpha-Trehalase (TREH), EC 3.2.1.28
   H2O + Trehalose -> 2 D-glucose  (cytosol)
   Genes: ((g.23271.CDS.4102)) or ((g.23271.CDS.1857))

23. glycogen synthase (ADPGlc) (GLCS1), EC 2.4.1.21
   ADP alpha-D-glucoside(2-) -> ADP + Glycogen + H+  (cytosol)
   Genes: g.23271.CDS.1756

24. glycogen phosphorylase (GLCP)
   Glycogen + phosphate -> D-Glucose 1-phosphate  (cytosol)
   Genes: ((g.23271.CDS.1188)) or ((g.23271.CDS.1063))

25. maltose-6-phosphate hydrolase (MALT6PH), EC 3.2.1.122
   H2O + Maltose 6-phosphate -> D-Glucose 6-phosphate + D-glucose  (cytosol)
   Genes: g.23271.CDS.3509

26. UDPglucose Pyrophosphohydrolase (UDPGP), EC 3.6.1.45, 3.6.1.8, 3.6.1.9
   H2O + UDPglucose -> D-Glucose 1-phosphate + 2 H+ + UMP  (cytosol)
   Genes: g.23271.CDS.290

Genes: g.23271.CDS.1723, g.23271.CDS.3370, g.23271.CDS.4174, g.23271.CDS.4165, g.23271.CDS.3870, g.23271.CDS.1188, g.23271.CDS.1063, g.23271.CDS.1756, g.23271.CDS.397, g.23271.CDS.3509, g.23271.CDS.684, g.23271.CDS.3526, g.23271.CDS.1933, g.23271.CDS.2575, g.23271.CDS.2965, g.23271.CDS.2205, g.23271.CDS.4102, g.23271.CDS.1857, g.23271.CDS.290